One subsystem of Lactobacillus plantarum strain D13 (Tjmoutinho/Lactobacillus), a genome-scale metabolic model of Lactiplantibacillus plantarum: 3 reactions and 2 genes.
The model file names no subsystems; reactions are grouped by the subsystem or pathway that their identifiers have in BiGG, VMH, KEGG or MetaCyc, so a group may be only a fragment of its pathway.

1. L-3-Aminobutyryl-CoA ammonia-lyase, EC 4.3.1.14
   L-3-Aminobutyryl-CoA ⇌ NH3 + H+ + Crotonyl-CoA  (cytosol)
   Genes: 1590_._594_._peg_._1894

2. 6-Amino-2-oxohexanoate cyclation
   2-Oxo-6-aminocaproate → H2O + H+ + delta1-Piperideine-2-carboxylate  (cytosol)

3. N2-(D-1-carboxylethyl)-L-lysine:NADP+ oxidoreductase (L-lysine-forming), EC 1.5.1.16
   H2O + NADP + Lysopine ⇌ NADPH + Pyruvate + L-Lysine + H+  (cytosol)
   Genes: 1590_._594_._peg_._2706

Genes: 1590_._594_._peg_._1894, 1590_._594_._peg_._2706

Subsystem: Lysine degradation